AGORA2 Escherichia coli O103H25 str NIPH 11060424: ROS detoxification
Organism: Escherichia coli O103H25 str NIPH 11060424
3 reactions and 10 genes.

reaction | equation | compartment | EC | gene rule | PMID
SPODM: Superoxide Dismutase | 2 proton + 2 superoxide → Hydrogen peroxide + O2 | cytosol | 1.15.1.1 | M3E_RS0121660 or (M3E_RS0108405 or WP_000007283.1) or (M3E_RS0108355 or M3E_RS0125310) or WP_001297064.1 or WP_001296937.1 | -
THIORDXi: hydrogen peroxide reductase (thioredoxin) | Hydrogen peroxide + Reduced thioredoxin → 2 Water + Oxidized thioredoxin | cytosol | 1.11.1.7 | M3E_RS0120580 | -
r0010: Hydrogen-Peroxide:Hydrogen-Peroxide Oxidoreductase Ec:1.11.1.6 | 2 Hydrogen peroxide → 2 Water + O2 | cytosol | 1.11.1.6 | (M3E_RS0108795 or M3E_RS0122085) or (M3E_RS0122085 or M3E_RS0108795) | -